Lipopolysaccharide biosynthesis in Escherichia coli KTE197
Subsystem of AGORA2 Escherichia coli KTE197, a genome-scale metabolic model of Escherichia coli KTE197, version 2.01. It holds 31 reactions and 32 genes.

1. Glucosyltransferase IV, reversible, EC 2.4.1.-
   phosphate + Sucrose <-> D-Fructose + D-Glucose 1-phosphate  (cytosol)
   Genes: WP_000810495.1

2. 3-deoxy-D-manno-octulosonic-acid 8-phosphate synthease, reversible, EC 2.5.1.55
   D-Arabinose 5-phosphate + H2O + Phosphoenolpyruvate <-> 3-Deoxy-D-manno-octulosonate 8-phosphate + phosphate  (cytosol)
   Genes: A155_RS12355

3. 3-deoxy-manno-octulosonate-8-phosphatase, EC 3.1.3.45
   H2O + 3-Deoxy-D-manno-octulosonate 8-phosphate -> 3-Deoxy-D-manno-2-octulosonate + phosphate  (cytosol)
   Genes: A155_RS02785

4. 3-deoxy-manno-octulosonate cytidylyltransferase, EC 2.7.7.38
   CTP + 3-Deoxy-D-manno-2-octulosonate -> CMP-3-deoxy-D-manno-octulosonate + Diphosphate  (cytosol)
   Genes: (A155_RS13685 or WP_000011603.1) or (A155_RS11445 or WP_000922446.1 or A155_RS17435)

5. 3-deoxy-D-manno-octulosonic acid transferase, EC 2.4.99.13
   CMP-3-deoxy-D-manno-octulosonate + KDO-lipid IV(A) <-> CMP + H+ + KDO(2)-lipid IV(A)  (cytosol)

6. Endotoxin Synthesis (lauroyl transferase), EC 2.3.1.-
   Dodecanoyl-ACP (n-C12:0ACP) + KDO(2)-lipid IV(A) -> acyl carrier protein + KDO(2)-lipid IV(A) with laurate  (cytosol)
   Genes: A155_RS13035 or A155_RS06720 or A155_RS09350

7. Endotoxin Synthesis (myristoyl transferase), EC 2.3.1.-
   KDO(2)-lipid IV(A) with laurate + Myristoyl-ACP (n-C14:0ACP) -> acyl carrier protein + KDO(2)-lipid (A)  (cytosol)

8. heptosyltransferase I (LPS core synthesis), EC 2.4.1.-
   ADP-L-glycero-D-manno-heptose + KDO(2)-lipid (A) -> ADP + H+ + heptosyl-kdo2-lipidA  (cytosol)
   Genes: A155_RS00755

9. heptosyltransferase II (LPS core synthesis), EC 2.4.1.-
   ADP-L-glycero-D-manno-heptose + heptosyl-kdo2-lipidA -> ADP + H+ + heptosyl-heptosyl-kdo2-lipidA  (cytosol)
   Genes: A155_RS00760

10. LPS heptose kinase I (LPS core synthesis), EC 2.7.1.166
   ATP + heptosyl-heptosyl-kdo2-lipidA -> ADP + H+ + phospho-heptosyl-heptosyl-kdo2-lipidA  (cytosol)
   Genes: A155_RS00710

11. heptosyltransferase III (LPS core synthesis), EC 2.4.1.-
   ADP-L-glycero-D-manno-heptose + phospho-heptosyl-heptosyl-kdo2-lipidA -> ADP + H+ + heptosyl-phospho-heptosyl-heptosyl-kdo2-lipidA  (cytosol)
   Genes: A155_RS00700

12. LPS heptose kinase II (LPS core synthesis), EC 2.7.1.167
   ATP + heptosyl-phospho-heptosyl-heptosyl-kdo2-lipidA -> ADP + H+ + phospho-heptosyl-phospho-heptosyl-heptosyl-kdo2-lipidA  (cytosol)
   Genes: A155_RS00735

13. 3-deoxy-D-manno-octulosonic acid transferase III (LPS core biosynthesis), EC 2.4.99.12
   CMP-3-deoxy-D-manno-octulosonate + phospho-heptosyl-phospho-heptosyl-heptosyl-kdo2-lipidA -> CMP + H+ + kdo-phospho-heptosyl-phospho-heptosyl-heptosyl-kdo2-lipidA  (cytosol)
   Genes: A155_RS00740

14. rhamnosyltransferase I (LPS core biosynthesis), EC 2.4.1.-
   dTDP-L-rhamnose + kdo-phospho-heptosyl-phospho-heptosyl-heptosyl-kdo2-lipidA -> dTDP + H+ + inner core oligosaccharide lipid A (E coli)  (cytosol)

15. glucosyltransferase I (LPS core synthesis), EC 2.4.1.-
   inner core oligosaccharide lipid A (E coli) + UDPglucose -> glucosyl-inner core oligosaccharide lipid A + H+ + UDP  (cytosol)
   Genes: A155_RS00705

16. galactosyltransferase I (LPS core synthesis), EC 2.4.1.-
   glucosyl-inner core oligosaccharide lipid A + UDPglucose -> galactosyl-glucosyl-inner core oligosaccharide lipid A + H+ + UDP  (cytosol)
   Genes: A155_RS00720

17. glucosyltransferase II (LPS core synthesis), EC 2.4.1.-
   galactosyl-glucosyl-inner core oligosaccharide lipid A + UDPglucose -> glucosyl-galactosyl-glucosyl-inner core oligosaccharide lipid A + H+ + UDP  (cytosol)
   Genes: A155_RS00715

18. glucosyltransferase III (LPS core synthesis), EC 2.4.1.-
   glucosyl-galactosyl-glucosyl-inner core oligosaccharide lipid A + UDPglucose -> glucosyl-glucosyl-galactosyl-glucosyl-inner core oligosaccharide lipid A + H+ + UDP  (cytosol)

19. heptosyltransferase IV (LPS core synthesis), EC 2.4.1.56
   ADP-L-glycero-D-manno-heptose + glucosyl-glucosyl-galactosyl-glucosyl-inner core oligosaccharide lipid A -> ADP + core oligosaccharide lipid A + H+  (cytosol)
   Genes: A155_RS00745

20. 3-deoxy-D-manno-octulosonic acid transferase, EC 2.4.99.12
   CMP-3-deoxy-D-manno-octulosonate + 2,3,23-Tetrakis(beta-hydroxymyristoyl)-D-glucosaminyl-1,6-beta-D-glucosamine 1,4-bisphosphate -> CMP + H+ + KDO-lipid IV(A)  (cytosol)

21. sedoheptulose 7-phosphate isomerase (reversible), EC 5.3.1.-
   Sedoheptulose 7-phosphate <-> D-Glycero-D-manno-heptose 7-phosphate  (cytosol)

22. D-glycero-D-manno-heptose 7-phosphate kinase, EC 2.7.1.167, 2.7.7.70
   ATP + D-Glycero-D-manno-heptose 7-phosphate -> ADP + D-Glycero-D-manno-heptose 1,7-bisphosphate + H+  (cytosol)

23. D-glycero-D-manno-heptose 1,7-bisphosphate phosphatase, EC 3.1.3.82, 3.1.3.83
   D-Glycero-D-manno-heptose 1,7-bisphosphate + H2O -> D-Glycero-D-manno-heptose 1-phosphate + phosphate  (cytosol)
   Genes: A155_RS17305

24. D-glycero-D-manno-hepose 1-phosphate adenyltransferase, EC 2.7.1.167, 2.7.7.70
   ATP + D-Glycero-D-manno-heptose 1-phosphate + H+ -> ADP-D-glycero-D-manno-heptose + Diphosphate  (cytosol)

25. ADP-D-glycero-D-manno-heptose epimerase, EC 5.1.3.20
   ADP-D-glycero-D-manno-heptose -> ADP-L-glycero-D-manno-heptose  (cytosol)
   Genes: A155_RS00765 or WP_001309184.1

26. dTDP-4-dehydrorhamnose reductase, reversible, EC 1.1.1.133
   dTDP-4-dehydro-6-deoxy-L-mannose(2-) + H+ + NADPH <-> dTDP-L-rhamnose + NADP+  (cytosol)

27. UDP-3-O-acetylglucosamine deacetylase, EC 3.5.1.108
   H2O + UDP-3-O-(3-hydroxytetradecanoyl)-N-acetylglucosamine -> Acetate + UDP-3-O-(3-hydroxytetradecanoyl)-D-glucosamine  (cytosol)
   Genes: WP_000595482.1 or A155_RS17815

28. UDP-3-O-(3-hydroxymyristoyl)glucosamine acyltransferase, EC 2.3.1.191
   (R)-3-Hydroxytetradecanoyl-[acyl-carrier protein] + UDP-3-O-(3-hydroxytetradecanoyl)-D-glucosamine -> acyl carrier protein + H+ + UDP-2,3-bis(3-hydroxytetradecanoyl)glucosamine  (cytosol)
   Genes: A155_RS17415

29. Lipid A disaccaride synthase, EC 2.4.1.182
   2,3-Bis(3-hydroxytetradecanoyl)-beta-D-glucosaminyl 1-phosphate + UDP-2,3-bis(3-hydroxytetradecanoyl)glucosamine -> H+ + Lipid A Disaccharide + UDP  (cytosol)
   Genes: WP_000139654.1 or A155_RS17400

30. Tetraacyldisaccharide 4kinase, EC 2.7.1.130
   ATP + Lipid A Disaccharide -> ADP + H+ + 2,3,23-Tetrakis(beta-hydroxymyristoyl)-D-glucosaminyl-1,6-beta-D-glucosamine 1,4-bisphosphate  (cytosol)
   Genes: A155_RS13700 or WP_000570539.1

31. UDP-sugar hydrolase, EC 3.6.1.45
   H2O + UDP-2,3-bis(3-hydroxytetradecanoyl)glucosamine -> 2 H+ + 2,3-Bis(3-hydroxytetradecanoyl)-beta-D-glucosaminyl 1-phosphate + UMP  (cytosol)
   Genes: A155_RS15575

Genes: A155_RS00765, WP_001309184.1, A155_RS13035, A155_RS06720, A155_RS09350, A155_RS00720, A155_RS00705, A155_RS00715, WP_000810495.1, A155_RS17305, A155_RS00710, A155_RS00735, A155_RS00755, A155_RS00760, A155_RS00700, A155_RS00745, A155_RS13685, WP_000011603.1, A155_RS11445, WP_000922446.1, A155_RS17435, A155_RS02785, A155_RS12355, WP_000139654.1, A155_RS17400, A155_RS00740, A155_RS13700, WP_000570539.1, A155_RS17415, WP_000595482.1, A155_RS17815, A155_RS15575